One subsystem of iSbBS512_1146 (pascalaldo/bigg_models_data), a genome-scale metabolic model of an organism or community that the file does not name: 14 reactions and 25 genes.

1. alanyl aminopeptidase (cys-gly), EC 3.4.11.1, 3.4.11.2, 3.4.11.23
   H2O + Cys-Gly → L-Cysteine + Glycine  (cytosol)
   Genes: SbBS512_E0234 or SbBS512_E2386 or SbBS512_E4821 or SbBS512_E2898

2. Cysteine Desulfhydrase, EC 4.4.1.1, 4.4.1.28, 4.4.1.8
   H2O + L-Cysteine → Ammonium + Hydrogen sulfide + Pyruvate  (cytosol)
   Genes: SbBS512_E4214 or SbBS512_E3435

3. cysteine synthase, EC 2.5.1.47, 2.5.1.65
   O-Acetyl-L-serine + Hydrogen sulfide → Acetate + H+ + L-Cysteine  (cytosol)
   Genes: SbBS512_E2766 or SbBS512_E2793

4. D-cysteine desulfhydrase, EC 4.4.1.15
   H2O + D-Cysteine → Ammonium + Hydrogen sulfide + Pyruvate  (cytosol)
   Genes: SbBS512_E1047

5. L-cysteine sulfinic acid desulfurase, EC 4.1.1.12, 4.4.1.1
   2 H+ + 3-Sulfino-L-alanine → L-Alanine + sulfur dioxide  (cytosol)
   Genes: SbBS512_E3060

6. 3-mercaptopyruvate sulfurtransferase, EC 2.8.1.2
   Hydrogen cyanide + Mercaptopyruvate → H+ + Thiocyanate + Pyruvate  (cytosol)
   Genes: SbBS512_E2896

7. Sulfate adenyltransferase, EC 2.7.7.4
   GTP + ATP + Sulfate + H2O → GDP + Phosphate + Adenosine 5'-phosphosulfate + Diphosphate  (cytosol)
   Genes: SbBS512_E3123 and SbBS512_E3122

8. adenylyl-sulfate kinase, EC 2.7.1.25
   ATP + Adenosine 5'-phosphosulfate → ADP + H+ + 3'-Phosphoadenylyl sulfate  (cytosol)
   Genes: SbBS512_E3124

9. phosphoadenylyl-sulfate reductase (thioredoxin), EC 1.8.4.8
   Reduced thioredoxin + 3'-Phosphoadenylyl sulfate → Sulfite + 2 H+ + Adenosine 3',5'-bisphosphate + Oxidized thioredoxin  (cytosol)
   Genes: (SbBS512_E3113 and SbBS512_E2954) or (SbBS512_E3113 and SbBS512_E4140)

10. 3',5'-bisphosphate nucleotidase, EC 3.1.3.7, 3.1.3.97
   Adenosine 3',5'-bisphosphate + H2O → AMP + Phosphate  (cytosol)
   Genes: SbBS512_E4758

11. sulfite reductase (NADPH2)
   Sulfite + 5 H+ + 3 NADPH → 3 H2O + Hydrogen sulfide + 3 NADP+  (cytosol)
   Genes: SbBS512_E3112 and SbBS512_E3111

12. phosphoadenylyl-sulfate reductase (glutaredoxin), EC 1.8.4.8
   glutaredoxin (reduced) + 3'-Phosphoadenylyl sulfate → Sulfite + 2 H+ + Adenosine 3',5'-bisphosphate + glutaredoxin (oxidized)  (cytosol)
   Genes: (SbBS512_E3113 and SbBS512_E2483) or (SbBS512_E3113 and SbBS512_E2262) or (SbBS512_E3113 and SbBS512_E1850) or (SbBS512_E3113 and SbBS512_E4038)

13. serine O-acetyltransferase, EC 2.3.1.30
   L-Serine + Acetyl-CoA ⇌ CoA + O-Acetyl-L-serine  (cytosol)
   Genes: SbBS512_E4035

14. S-sulfo-L-cysteine sulfite lyase
   S-Sulfo-L-cysteine + 2 Reduced glutathione → Sulfite + Oxidized glutathione + H+ + L-Cysteine  (cytosol)

Genes: SbBS512_E3124, SbBS512_E0234, SbBS512_E2386, SbBS512_E4821, SbBS512_E2898, SbBS512_E4758, SbBS512_E1047, SbBS512_E4214, SbBS512_E3435, SbBS512_E2766, SbBS512_E2793, SbBS512_E3060, SbBS512_E2896, SbBS512_E3113, SbBS512_E2954, SbBS512_E4140, SbBS512_E2483, SbBS512_E2262, SbBS512_E1850, SbBS512_E4038, SbBS512_E3123, SbBS512_E3122, SbBS512_E4035, SbBS512_E3112, SbBS512_E3111

Subsystem: Cysteine Metabolism